SRR9206254.asm1 (Gibbons-Lab/2021_microbiome_course_data): Vitamins and Cofactor Biosynthesis
Organism: an organism or community that the file does not name
5 reactions and 4 genes.
The model file names no subsystems; reactions are grouped by the subsystem or pathway that their identifiers have in BiGG, VMH, KEGG or MetaCyc, so a group may be only a fragment of its pathway.

1. Hydroxymethylpyrimidine kinase (CTP) (HMPK2)
   4-Amino-5-hydroxymethyl-2-methylpyrimidine + CTP → 4-Amino-2-methyl-5-phosphomethylpyrimidine + CDP + H+  (cytosol)
   Genes: k141_538_5
   MetaNetX MNXR143165

2. Hydroxymethylpyrimidine kinase (UTP) (HMPK3)
   4-Amino-5-hydroxymethyl-2-methylpyrimidine + UTP → 4-Amino-2-methyl-5-phosphomethylpyrimidine + H+ + UDP  (cytosol)
   Genes: k141_538_5
   MetaNetX MNXR143166

3. Hydroxymethylpyrimidine kinase (GTP) (HMPK4)
   4-Amino-5-hydroxymethyl-2-methylpyrimidine + GTP → 4-Amino-2-methyl-5-phosphomethylpyrimidine + GDP + H+  (cytosol)
   Genes: k141_538_5
   MetaNetX MNXR143167

4. 5,10-methylenetetrahydrofolate reductase (FADH2) (MTHFR), EC 1.7.99.5
   FADH2 + H+ + 5,10-Methylenetetrahydrofolate → 5-Methyltetrahydrofolate + FAD  (cytosol)
   Genes: k141_128_15
   MetaNetX MNXR101753

5. Phosphopantothenate-cysteine ligase (PPNCL), EC 6.3.2.5
   D-4'-Phosphopantothenate + CTP + L-Cysteine → N-((R)-4-Phosphopantothenoyl)-L-cysteine + CDP + H+ + Phosphate  (cytosol)
   Genes: k141_423_6 or k141_857_2
   MetaNetX MNXR103118

Genes: k141_538_5, k141_128_15, k141_423_6, k141_857_2